AGORA 1.03 Streptococcus peroris ATCC 700780, a genome-scale metabolic model of Streptococcus peroris ATCC 700780: subsystems with one or two reactions

- 2-Hydroxymuconate ⇌ 4-Oxalocrotonate in the cytosol. 4-oxalocrotonate tautomerase, encoded by g.3605.peg.986.
Subsystem: Benzoate degradation

- 4-Aminobutanal + H2O + NAD+ → 4-Aminobutanoate + 2 H+ + NADH in the cytosol. Aminobutyraldehyde Dehydrogenase (EC 1.2.1.-, 1.2.1.19, 1.2.1.3), encoded by g.3605.peg.630.
- L-aspartate(1-) + H+ → beta-alanine + CO2 in the cytosol. Aspartate 1-Decarboxylase (EC 4.1.1.11, 4.1.1.15), encoded by g.3605.peg.660.
Subsystem: beta-Alanine metabolism

- (S)-2-Acetolactate + H+ → (R)-Acetoin + CO2 in the cytosol. acetolactate decarboxylase (EC 4.1.1.5), encoded by g.3605.peg.390.
- (R)-Acetoin + CoA + NAD+ ⇌ acetaldehyde + Acetyl-CoA + H+ + NADH in the cytosol. acetoin dehydrogenase complex, encoded by g.3605.peg.200 and g.3605.peg.61 and g.3605.peg.339 and g.3605.peg.415.
Subsystem: Butanoate metabolism

- acyl carrier protein + Acetyl-CoA ⇌ Acetyl-ACP + CoA in the cytosol. Acetyl Coenzyme A Acp Transacylase (EC 2.3.1.-, 2.3.1.179, 2.3.1.180), encoded by g.3605.peg.326 and g.3605.peg.464.
- acyl carrier protein + Malonyl-CoA ⇌ CoA + Malonyl-[acyl-carrier protein] in the cytosol. Malonyl Coenzyme A-Acp Transacylase (EC 2.3.1.-, 2.3.1.0, 2.3.1.39), encoded by g.3605.peg.971.
Subsystem: Fatty acid oxidation

- Holocarboxylase (biotin covalent bound to Lys residue of apoC) + ATP + Bicarbonate → ADP + Carboxybiotin-carboxyl-carrier protein + H+ + phosphate in the cytosol. biotin-carboxyl-carrier-protein:carbon-dioxide ligase (ADP-forming), encoded by unknown gene and g.3605.peg.130 and g.3605.peg.243 and g.3605.peg.348.
Subsystem: Biotin metabolism

- Coproporphyrinogen III + 2 H+ + O2 → 2 CO2 + 2 H2O + Protoporphyrinogen IX in the cytosol. Coproporphyrinogen Oxidase (O2 Required) (EC 1.3.3.3), encoded by g.3605.peg.631.
- Fe2+ + Protoporphyrin → 2 H+ + Protoheme in the cytosol. Ferrochelatase, Cytosol, encoded by g.3605.peg.138.
Subsystem: Heme synthesis

- N-Formimidoyl-L-glutamate + H2O + H+ → Formamide + L-glutamate(1-) in the cytosol. formimidoylglutamase (EC 3.5.3.8), encoded by g.3605.peg.1521.
- H+ + L-histidine → CO2 + histamium in the cytosol. Histidine Decarboxylase (EC 4.1.1.22, 4.1.1.28), encoded by g.3605.peg.296.
Subsystem: Histidine metabolism

- dTTP + D-Glucose 1-phosphate + H+ → dTDP-glucose(2-) + Diphosphate in the cytosol. Glucose-1-Phosphate Thymidylyltransferase (EC 2.7.7.24), encoded by g.3605.peg.1445.
- dTDP-glucose(2-) → dTDP-4-dehydro-6-deoxy-alpha-D-glucose(2-) + H2O in the cytosol. DTDPglucose 4, 6-Dehydratase (EC 4.2.1.46), encoded by g.3605.peg.1307.
Subsystem: Nucleotide sugar metabolism

- D-Galactarate → 5-Dehydro-4-deoxy-D-glucarate + H2O in the cytosol. galactarate dehydratase (EC 4.2.1.42), encoded by g.3605.peg.1307.
Subsystem: Ascorbate and aldarate metabolism

- ATP + L-glutamate(1-) + tRNA (Glu) → AMP + L-Glutamyl-tRNA(Glu) + Diphosphate in the cytosol. Glutamyl-tRNA synthetase (EC 6.1.1, 6.1.1.17, 6.1.1.24), encoded by g.3605.peg.1401.
Subsystem: tRNA Charging

- H2O + Isochorismate → 2,3-Dihydro-2,3-dihydroxybenzoate + pyruvate in the cytosol. isochorismatase (EC 3.3.2.1), encoded by g.3605.peg.990.
Subsystem: Biosynthesis of siderophore group nonribosomal peptides

- CTP + 3-Deoxy-D-manno-2-octulosonate → CMP-3-deoxy-D-manno-octulosonate + Diphosphate in the cytosol. 3-deoxy-manno-octulosonate cytidylyltransferase (EC 2.7.7.38), encoded by g.3605.peg.1164.
- dTDP-4-dehydro-6-deoxy-L-mannose(2-) + H+ + NADPH ⇌ dTDP-L-rhamnose + NADP+ in the cytosol. dTDP-4-dehydrorhamnose reductase, reversible, encoded by g.3605.peg.1237 or g.3605.peg.1237.
Subsystem: Lipopolysaccharide biosynthesis

- L-cysteate(1-) + H+ → CO2 + Taurine in the cytosol. 3-Sulfoalanine Carboxy-Lyase (EC 4.1.1.15, 4.1.1.29), encoded by g.3605.peg.660.
Subsystem: Taurine and hypotaurine metabolism

- H+ + NADPH + Nitrate → H2O + NADP+ + Nitrite in the cytosol. nitrate reductase NADPH, encoded by g.3605.peg.419.
Subsystem: Nitrogen metabolism

- H+ + Oxaloacetate → CO2 + pyruvate in the cytosol. Oxaloacetate Decarboxylase (EC 1.1.1.38, 1.1.1.40, 4.1.1.3), encoded by g.3605.peg.719.
- ATP + D-glycerate → 3-Phospho-D-glycerate + ADP + H+ in the cytosol. ATP:(R)-Glycerate 3-Phosphotransferase Ec:2.7.1.31, encoded by g.3605.peg.460.
Subsystem: Unassigned

- 2-phosphonatoglycolate(3-) + H2O → glycolate + phosphate in the cytosol. Phosphoglycolate Phosphatase (EC 3.1.3.18), encoded by g.3605.peg.1132.
Subsystem: Glyoxylate and dicarboxylate metabolism

- H2O + Diphosphate → H+ + 2 phosphate in the cytosol. Inorganic Diphosphatase (EC 3.6.1.1), encoded by g.3605.peg.532.
Subsystem: Oxidative phosphorylation

- H2O + Raffinose → D-Fructose + Melibiose in the cytosol. raffinose hydrolyzing enzyme (EC 3.2.1.26), encoded by g.3605.peg.553.
Subsystem: Plant polysaccharide degradation

- NAD+ + All-trans-Retinol ⇌ H+ + NADH + All-trans-Retinal in the cytosol. Retinol Dehydrogenase (All-Trans) (EC 1.1.1.1, 1.1.1.105), encoded by g.3605.peg.1436 or g.3605.peg.1015.
Subsystem: Vitamin A metabolism

- ATP + Lipoate ⇌ lipoyl-AMP(1-) + Diphosphate in the cytosol. RE1944 (EC 2.7.7.63, 6.3.1.20), encoded by g.3605.peg.394.
Subsystem: Lipoate metabolism

- H2O + Se-Adenosylselenohomocysteine → Adenosine + Selenohomocysteine in the cytosol. Se-Adenosylselenohomocysteine Hydrolase (EC 3.3.1.1), encoded by g.3605.peg.990.
Subsystem: Selenoamino acid metabolism

- 2 H+ + 2 superoxide → Hydrogen peroxide + O2 in the cytosol. Superoxide Dismutase (EC 1.15.1.1), encoded by g.3605.peg.572.
- Hydrogen peroxide + Reduced thioredoxin → 2 H2O + Oxidized thioredoxin in the cytosol. hydrogen peroxide reductase (thioredoxin) (EC 1.11.1.15, 1.11.1.16), encoded by g.3605.peg.1582.
Subsystem: ROS detoxification

- H2O + Peptide-L-methionine + Oxidized thioredoxin ⇌ Peptide-L-methionine (R)-S-oxide + Reduced thioredoxin in the cytosol. Peptide-methionine thioredoxin-disulfide S-oxidoreductase, encoded by g.3605.peg.250 or g.3605.peg.263.
Subsystem: Others

- H+ + NADPH + Oxidized thioredoxin ⇌ NADP+ + Reduced thioredoxin in the cytosol. Thioredoxin reductase (EC 1.8.1.9), encoded by g.3605.peg.738 or g.3605.peg.762.
- 2 Reduced glutathione + thiosulfate(2-) ⇌ Oxidized glutathione + Hydrogen sulfide + Sulfite in the cytosol. Thiosulfate thiol sulfurtransferase, encoded by g.3605.peg.334.
Subsystem: Sulfur metabolism

- N-[(R)-pantothenoyl]-L-cysteinate + ATP ⇌ N-((R)-4-Phosphopantothenoyl)-L-cysteine + ADP + H+ in the cytosol. ATP:Pantothenate 4-Phosphotransferase (EC 2.7.1.33), encoded by g.3605.peg.329.
Subsystem: CoA catabolism

- NAD+ + 5beta-cholestane-3alpha,7alpha,26-triol ⇌ H+ + NADH + 3alpha,7alpha-dihydroxy-5beta-cholestan-26-al in the cytosol. Alcohol Dehydrogenase Bile Acid Biosynthesis, encoded by g.3605.peg.1015 or g.3605.peg.1436.
Subsystem: Bile acid synthesis